Biosynthesis of secondary metabolites - Arcobacter porcinus (part 2 of 2)
KEGG pathway apoc01110
Organism: Arcobacter porcinus (Prokaryotes > Bacteria > Campylobacterota > Arcobacter)
Genes are placed on KEGG's reference pathway by orthology. The organism may not use every step.

## Further reactions
  Indoleglycerol phosphate <=> Indole. Indoleglycerol phosphate <=> Indole + D-Glyceraldehyde 3-phosphate (R02340, EC 4.2.1.20). Catalysed by tryptophan synthase alpha chain: trpA; tryptophan synthase beta chain: trpB2, trpB1.
  L-Methionine <=> S-Adenosyl-L-methionine. Orthophosphate + Diphosphate + S-Adenosyl-L-methionine <=> ATP + L-Methionine + H2O (R00177, EC 2.5.1.6). Catalysed by S-adenosylmethionine synthetase: metK (APORC_0442).
  Chorismate <=> Prephenate (R01715, EC 5.4.99.5). Catalysed by chorismate mutase / prephenate dehydratase: pheA (APORC_1925).
  Prephenate <=> Phenylpyruvate. Prephenate <=> Phenylpyruvate + H2O + CO2 (R01373, EC 4.2.1.51). Catalysed by chorismate mutase / prephenate dehydratase: pheA.
  Phenylpyruvate <=> L-Phenylalanine. L-Phenylalanine + 2-Oxoglutarate <=> Phenylpyruvate + L-Glutamate (R00694, EC 2.6.1.1, 2.6.1.9). Catalysed by aspartate aminotransferase: aspB (APORC_1151); histidinol-phosphate aminotransferase: hisC.
  L-Arogenate <=> L-Phenylalanine. L-Arogenate <=> L-Phenylalanine + H2O + CO2 (R00691, EC 4.2.1.51). Catalysed by chorismate mutase / prephenate dehydratase: pheA.
  trans,trans-Farnesyl diphosphate <=> di-trans,poly-cis-Undecaprenyl diphosphate. trans,trans-Farnesyl diphosphate + 8 Isopentenyl diphosphate <=> di-trans,poly-cis-Undecaprenyl diphosphate + 8 Diphosphate (R06447, EC 2.5.1.31). Catalysed by undecaprenyl diphosphate synthase: ispU (APORC_1970).
  trans,trans-Farnesyl diphosphate <=> all-trans-Octaprenyl diphosphate. trans,trans-Farnesyl diphosphate + 5 Isopentenyl diphosphate <=> all-trans-Octaprenyl diphosphate + 5 Diphosphate (R09248, EC 2.5.1.90). Catalysed by octaprenyl-diphosphate synthase: ispB (APORC_1744).
  Acyl-carrier protein + Malonyl-CoA <=> Malonyl-[acyl-carrier protein]. Malonyl-CoA + Acyl-carrier protein <=> CoA + Malonyl-[acyl-carrier protein] (R01626, EC 2.3.1.39). Catalysed by [acyl-carrier-protein] S-malonyltransferase: fabD (APORC_1577).
  Acetyl-CoA <=> Malonyl-CoA. ATP + Acetyl-CoA + HCO3- <=> ADP + Orthophosphate + Malonyl-CoA (R00742, EC 6.4.1.2). Catalysed by acetyl-CoA carboxylase, biotin carboxylase subunit: accC (APORC_0028); acetyl-CoA carboxylase carboxyl transferase subunit alpha: accA (APORC_0300); acetyl-CoA carboxylase carboxyl transferase subunit beta: accD (APORC_0443); acetyl-CoA carboxylase biotin carboxyl carrier protein: accB (APORC_0027).
  Acetate <=> Acetyl-CoA. ATP + Acetate + CoA <=> AMP + Diphosphate + Acetyl-CoA (R00235, EC 6.2.1.1). Catalysed by acetyl-CoA synthetase: APORC_0473.
  Malonyl-CoA <=> Dodecanoyl-[acyl-carrier protein]. Malonyl-CoA + Acetyl-CoA <=> Dodecanoyl-[acyl-carrier protein] (R11671). Catalysed by 3-oxoacyl-[acyl-carrier protein] reductase: fabG (APORC_0303); enoyl-[acyl-carrier protein] reductase I: fabI (APORC_1923); [acyl-carrier-protein] S-malonyltransferase: fabD.
  L-Aspartate <=> Oxaloacetate. L-Aspartate + 2-Oxoglutarate <=> Oxaloacetate + L-Glutamate (R00355, EC 2.6.1.1). Catalysed by aspartate aminotransferase: aspB.
  Oxaloacetate <=> Phosphoenolpyruvate. ATP + Oxaloacetate <=> ADP + Phosphoenolpyruvate + CO2 (R00341, EC 4.1.1.49). Catalysed by phosphoenolpyruvate carboxykinase (ATP): pckA (APORC_1043).
  Pyruvate <=> Phosphoenolpyruvate. ATP + Pyruvate <=> ADP + Phosphoenolpyruvate (R00200, EC 2.7.1.40). Catalysed by pyruvate kinase: pykF (APORC_1844).
  Pyruvate <=> Acetyl-CoA. Pyruvate + CoA + NAD+ <=> Acetyl-CoA + CO2 + NADH + H+ (R00209, EC 1.2.1.104). Catalysed by pyruvate dehydrogenase E1 component: aceE (APORC_0705); dihydrolipoyl dehydrogenase: lpdA; pyruvate dehydrogenase E2 component (dihydrolipoyllysine-residue acetyltransferase): aceF (APORC_0704).
  Pyruvate <=> Acetyl-CoA. 2 Reduced ferredoxin + Acetyl-CoA + CO2 + 2 H+ <=> 2 Oxidized ferredoxin + Pyruvate + CoA (R01196, EC 1.2.7.11). Catalysed by 2-oxoglutarate/2-oxoacid ferredoxin oxidoreductase subunit alpha: oorA (APORC_0876); 2-oxoglutarate/2-oxoacid ferredoxin oxidoreductase subunit beta: oorB (APORC_0875).
  4-Coumarate <=> 4-Hydroxystyrene. 4-Coumarate <=> 4-Hydroxystyrene + CO2 (R02952, EC 4.1.1.102). Catalysed by flavin prenyltransferase: ubiX.
  L-Tyrosine <=> 3-(4-Hydroxyphenyl)pyruvate. L-Tyrosine + 2-Oxoglutarate <=> 3-(4-Hydroxyphenyl)pyruvate + L-Glutamate (R00734, EC 2.6.1.1, 2.6.1.9). Catalysed by aspartate aminotransferase: aspB; histidinol-phosphate aminotransferase: hisC.
  Dimethylallyl diphosphate <=> tRNA containing 6-isopentenyladenosine. Dimethylallyl diphosphate + tRNA adenine <=> Diphosphate + tRNA containing 6-isopentenyladenosine (R01122, EC 2.5.1.75). Catalysed by tRNA dimethylallyltransferase: miaA (APORC_0059).
  Dimethylallyl diphosphate <=> 1-Hydroxy-2-methyl-2-butenyl 4-diphosphate. Dimethylallyl diphosphate + 2 Oxidized ferredoxin + H2O <=> 1-Hydroxy-2-methyl-2-butenyl 4-diphosphate + 2 Reduced ferredoxin + 2 H+ (R08210, EC 1.17.7.4). Catalysed by 4-hydroxy-3-methylbut-2-en-1-yl diphosphate reductase: ispH.
  Chorismate <=> 3-[(1-Carboxyvinyl)oxy]benzoate. Chorismate <=> 3-[(1-Carboxyvinyl)oxy]benzoate + H2O (R10666, EC 4.2.1.151). Catalysed by chorismate dehydratase: mqnA2 (APORC_0490).
  3-[(1-Carboxyvinyl)oxy]benzoate <=> 6-Amino-6-deoxyfutalosine. S-Adenosyl-L-methionine + 3-[(1-Carboxyvinyl)oxy]benzoate + H2O <=> 6-Amino-6-deoxyfutalosine + L-Methionine + HCO3- (R10667, EC 2.5.1.120). Catalysed by aminodeoxyfutalosine synthase: APORC_1850.
  6-Amino-6-deoxyfutalosine <=> Dehypoxanthine futalosine. 6-Amino-6-deoxyfutalosine + H2O <=> Dehypoxanthine futalosine + Adenine (R10668, EC 3.2.2.30). Catalysed by adenosylhomocysteine/aminodeoxyfutalosine nucleosidase: pfs (APORC_1576).
  Dehypoxanthine futalosine <=> Cyclic dehypoxanthine futalosine. Dehypoxanthine futalosine + S-Adenosyl-L-methionine <=> Cyclic dehypoxanthine futalosine + 5'-Deoxyadenosine + L-Methionine (R08588, EC 1.21.98.1). Catalysed by cyclic dehypoxanthinyl futalosine synthase: mqnC (APORC_1029).
  Cyclic dehypoxanthine futalosine <=> 1,4-Dihydroxy-6-naphthoate. Cyclic dehypoxanthine futalosine <=> 1,4-Dihydroxy-6-naphthoate + Glycerone (R08589, EC 4.1.99.29). Catalysed by 5,8-dihydroxy-2-naphthoate synthase: mqnD (APORC_1996).
  6-Amino-6-deoxyfutalosine <=> Futalosine. 6-Amino-6-deoxyfutalosine + H2O <=> Futalosine + Ammonia (R10695, EC 3.5.4.40). Catalysed by aminodeoxyfutalosine deaminase: APORC_0398.
  2-Oxoglutarate <=> Succinyl-CoA. 2 Reduced ferredoxin + Succinyl-CoA + CO2 + 2 H+ <=> 2 Oxidized ferredoxin + 2-Oxoglutarate + CoA (R01197, EC 1.2.7.11, 1.2.7.3). Catalysed by 2-oxoglutarate/2-oxoacid ferredoxin oxidoreductase subunit alpha: oorA; 2-oxoglutarate/2-oxoacid ferredoxin oxidoreductase subunit beta: oorB; 2-oxoglutarate ferredoxin oxidoreductase subunit delta: oorD (APORC_0877); 2-oxoglutarate ferredoxin oxidoreductase subunit gamma: oorC (APORC_0874).
  2-Oxoglutarate <=> Succinyl-CoA. 2-Oxoglutarate + CoA + NAD+ <=> Succinyl-CoA + CO2 + NADH + H+ (R08549, EC 1.2.1.105). Catalysed by dihydrolipoyl dehydrogenase: lpdA.
  L-Glutamate <=> L-Glutamyl 5-phosphate. ATP + L-Glutamate <=> ADP + L-Glutamyl 5-phosphate (R00239, EC 2.7.2.11). Catalysed by glutamate 5-kinase: proB (APORC_1597).
  L-Glutamate <=> N-Acetyl-L-glutamate. Acetyl-CoA + L-Glutamate <=> CoA + N-Acetyl-L-glutamate (R00259, EC 2.3.1.1). Catalysed by amino-acid N-acetyltransferase: APORC_0599; glutamate N-acetyltransferase / amino-acid N-acetyltransferase: argJ (APORC_1506).
  N-Acetyl-L-glutamate <=> N-Acetyl-L-glutamate 5-phosphate. ATP + N-Acetyl-L-glutamate <=> ADP + N-Acetyl-L-glutamate 5-phosphate (R02649, EC 2.7.2.8). Catalysed by acetylglutamate kinase: argB (APORC_0311).
  L-Glutamate + L-Aspartate 4-semialdehyde <=> 2-Oxoglutarate + L-2,4-Diaminobutanoate (R06977, EC 2.6.1.76). Catalysed by diaminobutyrate-2-oxoglutarate transaminase: ectB (APORC_0128).
  Uroporphyrinogen I <=> Coproporphyrinogen I. Uroporphyrinogen I <=> Coproporphyrinogen I + 4 CO2 (R04972, EC 4.1.1.37). Catalysed by uroporphyrinogen decarboxylase: hemE.
  3-Phospho-D-glycerate <=> 3-Phospho-D-glyceroyl phosphate. ATP + 3-Phospho-D-glycerate <=> ADP + 3-Phospho-D-glyceroyl phosphate (R01512, EC 2.7.2.3). Catalysed by phosphoglycerate kinase: pgk (APORC_1921).
  3-Phospho-D-glycerate <=> 3-Phosphonooxypyruvate. 3-Phospho-D-glycerate + NAD+ <=> 3-Phosphonooxypyruvate + NADH + H+ (R01513, EC 1.1.1.95). Catalysed by D-3-phosphoglycerate dehydrogenase / 2-oxoglutarate reductase: serA (APORC_0291).
  L-Serine <=> Pyruvate. L-Serine <=> Pyruvate + Ammonia (R00220, EC 4.3.1.19). Catalysed by threonine dehydratase: ilvA (APORC_0314).
  L-Serine <=> O-Phospho-L-serine. O-Phospho-L-serine + H2O <=> L-Serine + Orthophosphate (R00582, EC 3.1.3.3). Catalysed by phosphoserine phosphatase: serB (APORC_0245).
  L-Cystathionine <=> L-Homocysteine. L-Cystathionine + H2O <=> L-Homocysteine + Ammonia + Pyruvate (R01286, EC 4.4.1.13). Catalysed by cysteine-S-conjugate beta-lyase: metC (APORC_0772); cysteine-S-conjugate beta-lyase: APORC_0634.
  L-Homocysteine <=> L-Methionine. 5-Methyltetrahydrofolate + L-Homocysteine <=> Tetrahydrofolate + L-Methionine (R00946, EC 2.1.1.13). Catalysed by 5-methyltetrahydrofolate--homocysteine methyltransferase: metH (APORC_0137).
  2-(2'-Methylthio)ethylmalic acid <=> 3-(2'-Methylthio)ethylmalic acid (R08620, EC 4.2.1.170). Catalysed by 3-isopropylmalate/(R)-2-methylmalate dehydratase large subunit: leuC.
  2-Oxo-5-methylthiopentanoic acid <=> Homomethionine. 2-Oxo-5-methylthiopentanoic acid + L-Amino acid <=> Homomethionine + 2-Oxo acid (R08622, EC 2.6.1.-). Catalysed by branched-chain amino acid aminotransferase: ilvE.
  L-Homocysteine <=> L-Methionine. 5-Methyltetrahydropteroyltri-L-glutamate + L-Homocysteine <=> Tetrahydropteroyltri-L-glutamate + L-Methionine (R04405, EC 2.1.1.14). Catalysed by 5-methyltetrahydropteroyltriglutamate--homocysteine methyltransferase: metE (APORC_0315).
  2-Phospho-D-glycerate <=> Phosphoenolpyruvate. 2-Phospho-D-glycerate <=> Phosphoenolpyruvate + H2O (R00658, EC 4.2.1.11). Catalysed by enolase 1/2/3: eno (APORC_2002).
  2-Phospho-D-glycerate <=> 3-Phospho-D-glycerate (R01518, EC 5.4.2.12). Catalysed by 2,3-bisphosphoglycerate-independent phosphoglycerate mutase: pgm (APORC_1650).
  Ammonia <=> L-Glutamine. L-Glutamine + H2O <=> L-Glutamate + Ammonia (R00256, EC 3.5.1.2, 6.3.5.5). Catalysed by carbamoyl-phosphate synthase large subunit: carB; carbamoyl-phosphate synthase small subunit: carA; phosphoribosylformylglycinamidine synthase subunit PurQ / glutaminase: purQ (APORC_1911).
  L-Proline <=> (S)-1-Pyrroline-5-carboxylate. L-Proline + NAD+ <=> (S)-1-Pyrroline-5-carboxylate + NADH + H+ (R01248, EC 1.5.1.2). Catalysed by pyrroline-5-carboxylate reductase: proC (APORC_0505).
  L-Proline <=> (S)-1-Pyrroline-5-carboxylate. L-Proline + NADP+ <=> (S)-1-Pyrroline-5-carboxylate + NADPH + H+ (R01251, EC 1.5.1.2). Catalysed by pyrroline-5-carboxylate reductase: proC.
  CDP-diacylglycerol <=> Phosphatidylserine. CDP-diacylglycerol + L-Serine <=> CMP + Phosphatidylserine (R01800, EC 2.7.8.8). Catalysed by CDP-diacylglycerol---serine O-phosphatidyltransferase: pssA (APORC_1101).
  Phosphatidylserine <=> Phosphatidylethanolamine. Phosphatidylserine <=> Phosphatidylethanolamine + CO2 (R02055, EC 4.1.1.65). Catalysed by phosphatidylserine decarboxylase: psd (APORC_1941).
  Phosphatidate <=> CDP-diacylglycerol. CTP + Phosphatidate <=> Diphosphate + CDP-diacylglycerol (R01799, EC 2.7.7.41). Catalysed by phosphatidate cytidylyltransferase: cdsA (APORC_0191).
  Phosphatidate <=> 1-Acyl-sn-glycerol 3-phosphate. Phosphatidate + CoA <=> 1-Acyl-sn-glycerol 3-phosphate + Acyl-CoA (R02241, EC 2.3.1.51). Catalysed by 1-acyl-sn-glycerol-3-phosphate acyltransferase: plsC (APORC_1913).
  1,2-Diacyl-sn-glycerol <=> Phosphatidate. ATP + 1,2-Diacyl-sn-glycerol <=> ADP + Phosphatidate (R02240, EC 2.7.1.107). Catalysed by diacylglycerol kinase (ATP): dgkA (APORC_1524).
  Phosphatidylcholine <=> (9Z,12Z,15Z)-Octadecatrienoic acid. Phosphatidylcholine + H2O <=> 1-Acyl-sn-glycero-3-phosphocholine + (9Z,12Z,15Z)-Octadecatrienoic acid (R07859, EC 3.1.1.4). Catalysed by phospholipase A1/A2: pldA (APORC_1068).
  Phosphatidylcholine <=> (9Z,12Z,15Z)-Octadecatrienoic acid. Phosphatidylcholine + H2O <=> 2-Acyl-sn-glycero-3-phosphocholine + (9Z,12Z,15Z)-Octadecatrienoic acid (R07860, EC 3.1.1.32). Catalysed by phospholipase A1/A2: pldA.
  ADP <=> ATP. ATP + NDP <=> ADP + Nucleoside triphosphate (R00331, EC 2.7.4.6). Catalysed by nucleoside-diphosphate kinase: ndk (APORC_1800).
  L-Glutamate 5-semialdehyde <=> L-Glutamyl 5-phosphate. L-Glutamate 5-semialdehyde + Orthophosphate + NADP+ <=> L-Glutamyl 5-phosphate + NADPH + H+ (R03313, EC 1.2.1.41). Catalysed by glutamate-5-semialdehyde dehydrogenase: proA (APORC_1377).
  N-Acetyl-L-glutamate 5-semialdehyde <=> N-Acetyl-L-glutamate 5-phosphate. N-Acetyl-L-glutamate 5-semialdehyde + Orthophosphate + NADP+ <=> N-Acetyl-L-glutamate 5-phosphate + NADPH + H+ (R03443, EC 1.2.1.38). Catalysed by N-acetyl-gamma-glutamyl-phosphate reductase: argCII (APORC_0577).
  S-Adenosylmethioninamine + Putrescine <=> Spermidine. S-Adenosylmethioninamine + Putrescine <=> 5'-Methylthioadenosine + Spermidine (R01920, EC 2.5.1.16). Catalysed by spermidine synthase: speE (APORC_0151).
  sn-Glycerol 3-phosphate <=> Glycerone phosphate. sn-Glycerol 3-phosphate + NAD+ <=> Glycerone phosphate + NADH + H+ (R00842, EC 1.1.1.94). Catalysed by glycerol-3-phosphate dehydrogenase (NAD(P)+): gpsA (APORC_0023).
  sn-Glycerol 3-phosphate <=> Glycerone phosphate. sn-Glycerol 3-phosphate + NADP+ <=> Glycerone phosphate + NADPH + H+ (R00844, EC 1.1.1.94). Catalysed by glycerol-3-phosphate dehydrogenase (NAD(P)+): gpsA.
  sn-Glycerol 3-phosphate <=> 1-Acyl-sn-glycerol 3-phosphate. Acyl phosphate + sn-Glycerol 3-phosphate <=> 1-Acyl-sn-glycerol 3-phosphate + Orthophosphate (R12241, EC 2.3.1.275). Catalysed by acyl phosphate:glycerol-3-phosphate acyltransferase: plsY (APORC_0275).
  D-Ribulose 5-phosphate <=> D-Xylulose 5-phosphate (R01529, EC 5.1.3.1). Catalysed by ribulose-phosphate 3-epimerase: rpe (APORC_1067).
  2-Polyprenyl-6-methoxy-1,4-benzoquinone <=> 2-Polyprenyl-3-methyl-6-methoxy-1,4-benzoquinone. 2-Polyprenyl-6-methoxy-1,4-benzoquinone + S-Adenosyl-L-methionine <=> 2-Polyprenyl-3-methyl-6-methoxy-1,4-benzoquinone + S-Adenosyl-L-homocysteine (R08774). Catalysed by demethylmenaquinone methyltransferase / 2-methoxy-6-polyprenyl-1,4-benzoquinol methylase: ubiE.
  D-Fructose 1,6-bisphosphate <=> Glycerone phosphate + D-Glyceraldehyde 3-phosphate (R01068, EC 4.1.2.13). Catalysed by fructose-bisphosphate aldolase, class II: fbaA (APORC_1752).
  D-Glyceraldehyde 3-phosphate <=> Glycerone phosphate (R01015, EC 5.3.1.1). Catalysed by triosephosphate isomerase (TIM): tpiA (APORC_1922).
  D-Glyceraldehyde 3-phosphate <=> 3-Phospho-D-glyceroyl phosphate. D-Glyceraldehyde 3-phosphate + Orthophosphate + NAD+ <=> 3-Phospho-D-glyceroyl phosphate + NADH + H+ (R01061, EC 1.2.1.12). Catalysed by glyceraldehyde 3-phosphate dehydrogenase (phosphorylating): APORC_0111, gapA (APORC_1920).
  D-Glyceraldehyde 3-phosphate + D-Fructose 6-phosphate <=> D-Erythrose 4-phosphate + D-Xylulose 5-phosphate. D-Fructose 6-phosphate + D-Glyceraldehyde 3-phosphate <=> D-Erythrose 4-phosphate + D-Xylulose 5-phosphate (R01067, EC 2.2.1.1). Catalysed by transketolase: tkt (APORC_0209).
  D-Glyceraldehyde 3-phosphate + Sedoheptulose 7-phosphate <=> D-Xylulose 5-phosphate + D-Ribose 5-phosphate. Sedoheptulose 7-phosphate + D-Glyceraldehyde 3-phosphate <=> D-Ribose 5-phosphate + D-Xylulose 5-phosphate (R01641, EC 2.2.1.1). Catalysed by transketolase: tkt.
  D-Ribose 5-phosphate <=> 5-Phospho-alpha-D-ribose 1-diphosphate. ATP + D-Ribose 5-phosphate <=> AMP + 5-Phospho-alpha-D-ribose 1-diphosphate (R01049, EC 2.7.6.1). Catalysed by ribose-phosphate pyrophosphokinase: prs (APORC_0467).
  D-Ribose 5-phosphate <=> D-Ribulose 5-phosphate (R01056, EC 5.3.1.6). Catalysed by ribose 5-phosphate isomerase B: rpiB (APORC_0742).
  D-Glyceraldehyde 3-phosphate + Sedoheptulose 7-phosphate <=> D-Erythrose 4-phosphate + D-Fructose 6-phosphate. Sedoheptulose 7-phosphate + D-Glyceraldehyde 3-phosphate <=> D-Erythrose 4-phosphate + D-Fructose 6-phosphate (R08575, EC 2.2.1.2). Catalysed by transaldolase: tal (APORC_0246).
  D-Fructose 6-phosphate <=> D-Fructose 1,6-bisphosphate. D-Fructose 1,6-bisphosphate + H2O <=> D-Fructose 6-phosphate + Orthophosphate (R00762, EC 3.1.3.11). Catalysed by fructose-1,6-bisphosphatase I: fbp (APORC_1036).
  L-2-Aminoadipate <=> 2-Oxoadipate. L-2-Aminoadipate + 2-Oxoglutarate <=> 2-Oxoadipate + L-Glutamate (R01939, EC 2.6.1.39). Catalysed by 2-aminoadipate transaminase: APORC_0321.
  2-Oxoadipate <=> Glutaryl-CoA. 2-Oxoadipate + CoA + NAD+ <=> Glutaryl-CoA + CO2 + NADH + H+ (R01933, EC 1.2.1.-). Catalysed by dihydrolipoyl dehydrogenase: lpdA.
  Indole <=> L-Tryptophan. L-Serine + Indole <=> L-Tryptophan + H2O (R00674, EC 4.2.1.20). Catalysed by tryptophan synthase alpha chain: trpA; tryptophan synthase beta chain: trpB2, trpB1.
  meso-2,6-Diaminoheptanedioate <=> L-2-Amino-6-oxoheptanedioate. meso-2,6-Diaminoheptanedioate + NADP+ + H2O <=> L-2-Amino-6-oxoheptanedioate + Ammonia + NADPH + H+ (R02755, EC 1.4.1.16). Catalysed by diaminopimelate dehydrogenase: ddh (APORC_0931).
  L-Arginine <=> Agmatine. L-Arginine <=> Agmatine + CO2 (R00566, EC 4.1.1.19). Catalysed by arginine decarboxylase: speA (APORC_0582).
  Agmatine <=> Putrescine. Agmatine + H2O <=> Putrescine + Urea (R01157, EC 3.5.3.11). Catalysed by agmatinase: speB (APORC_1565).
  Agmatine <=> N1-[(S)-3-amino-3-carboxypropyl]agmatine. N1-[(S)-3-amino-3-carboxypropyl]agmatine + NADP+ + H2O <=> Agmatine + L-Aspartate 4-semialdehyde + NADPH + H+ (R13291, EC 1.5.1.55). Catalysed by carboxyaminopropylagmatine dehydrogenase: APORC_1413.
  N1-[(S)-3-amino-3-carboxypropyl]agmatine <=> N1-(3-Aminopropyl)agmatine. N1-[(S)-3-amino-3-carboxypropyl]agmatine <=> N1-(3-Aminopropyl)agmatine + CO2 (R13284, EC 4.1.1.127). Catalysed by carboxyaminopropylagmatine decarboxylase: nspC (APORC_1412).
  Prephenate <=> 3-(4-Hydroxyphenyl)pyruvate. Prephenate + NAD+ <=> 3-(4-Hydroxyphenyl)pyruvate + CO2 + NADH + H+ (R01728, EC 1.3.1.12). Catalysed by prephenate dehydrogenase: tyrA (APORC_1027).
  Isocitrate <=> Oxalosuccinate. Isocitrate + NADP+ <=> Oxalosuccinate + NADPH + H+ (R01899, EC 1.1.1.42). Catalysed by isocitrate dehydrogenase: icd (APORC_0867).
  Oxalosuccinate <=> 2-Oxoglutarate. Oxalosuccinate <=> 2-Oxoglutarate + CO2 (R00268, EC 1.1.1.42). Catalysed by isocitrate dehydrogenase: icd.
  (S)-Malate <=> Oxaloacetate. (S)-Malate + Quinone <=> Oxaloacetate + Hydroquinone (R00361, EC 1.1.5.4). Catalysed by malate dehydrogenase (quinone): mqo (APORC_0423).
  (S)-Malate <=> Fumarate. (S)-Malate <=> Fumarate + H2O (R01082, EC 4.2.1.2). Catalysed by fumarate hydratase, class I: fumA (APORC_0470).
  D-Glucose 1-phosphate <=> alpha-D-Glucose 6-phosphate (R00959, EC 5.4.2.2). Catalysed by phosphomannomutase / phosphoglucomutase: APORC_0856.
  alpha-D-Glucose 6-phosphate <=> beta-D-Glucose 6-phosphate (R02739, EC 5.3.1.9). Catalysed by glucose-6-phosphate isomerase: pgi (APORC_0854).
  alpha-D-Glucose 6-phosphate <=> beta-D-Fructose 6-phosphate (R02740, EC 5.3.1.9). Catalysed by glucose-6-phosphate isomerase: pgi.
  alpha-D-Glucose 6-phosphate <=> D-Fructose 6-phosphate (R13199, EC 5.3.1.9). Catalysed by glucose-6-phosphate isomerase: pgi.
  D-Glucose 1-phosphate <=> D-Glucose 6-phosphate (R08639, EC 5.4.2.2). Catalysed by phosphomannomutase / phosphoglucomutase: APORC_0856.
  D-Glucose 6-phosphate <=> D-Fructose 6-phosphate (R00771, EC 5.3.1.9). Catalysed by glucose-6-phosphate isomerase: pgi.
  1D-myo-Inositol 3-phosphate <=> myo-Inositol. 1D-myo-Inositol 3-phosphate + H2O <=> myo-Inositol + Orthophosphate (R01187, EC 3.1.3.25). Catalysed by myo-inositol-1(or 4)-monophosphatase: suhB (APORC_0440), APORC_1529.
  L-Homoserine <=> O-Succinyl-L-homoserine. Succinyl-CoA + L-Homoserine <=> CoA + O-Succinyl-L-homoserine (R01777, EC 2.3.1.46). Catalysed by homoserine O-acetyltransferase/O-succinyltransferase: metX (APORC_1325).
  O-Succinyl-L-homoserine <=> Succinate + L-Cystathionine. O-Succinyl-L-homoserine + L-Cysteine <=> L-Cystathionine + Succinate (R03260, EC 2.5.1.48). Catalysed by cystathionine gamma-synthase: APORC_0771.
  Succinate <=> Fumarate. Quinone + Succinate <=> Hydroquinone + Fumarate (R02164, EC 1.3.5.1). Catalysed by succinate dehydrogenase flavoprotein subunit: frdA (APORC_1809); succinate dehydrogenase iron-sulfur subunit: frdB (APORC_1808); succinate dehydrogenase subunit C: frdC (APORC_1810).
  L-Threonine <=> 2-Oxobutanoate. L-Threonine <=> 2-Oxobutanoate + Ammonia (R00996, EC 4.3.1.19). Catalysed by threonine dehydratase: ilvA.
  Fe-coproporphyrin III <=> Coproporphyrin III. Fe-coproporphyrin III + 2 H+ <=> Coproporphyrin III + Fe2+ (R11329, EC 4.99.1.9). Catalysed by protoporphyrin/coproporphyrin ferrochelatase: hemH.
  Aminofructose 6-phosphate <=> Iminoerythrose 4-phosphate. Aminofructose 6-phosphate + D-Ribose 5-phosphate <=> Iminoerythrose 4-phosphate + Sedoheptulose 7-phosphate (R06590, EC 2.2.1.1). Catalysed by transketolase: tkt.
  AMP <=> ADP. ATP + AMP <=> 2 ADP (R00127, EC 2.7.4.3). Catalysed by adenylate kinase: adkII (APORC_0629), adk (APORC_0630).
  IMP <=> 1-(5'-Phosphoribosyl)-5-formamido-4-imidazolecarboxamide. IMP + H2O <=> 1-(5'-Phosphoribosyl)-5-formamido-4-imidazolecarboxamide (R01127, EC 3.5.4.10). Catalysed by phosphoribosylaminoimidazolecarboxamide formyltransferase / IMP cyclohydrolase: purH (APORC_1626).
  IMP <=> Xanthosine 5'-phosphate. IMP + NAD+ + H2O <=> Xanthosine 5'-phosphate + NADH + H+ (R01130, EC 1.1.1.205). Catalysed by IMP dehydrogenase: guaB (APORC_0677).
  Xanthosine 5'-phosphate <=> Xanthine. Xanthosine 5'-phosphate + Diphosphate <=> Xanthine + 5-Phospho-alpha-D-ribose 1-diphosphate (R02142, EC 2.4.2.22). Catalysed by xanthine phosphoribosyltransferase: APORC_0938.
  Xanthosine 5'-phosphate <=> Xanthosine. Xanthosine 5'-phosphate + H2O <=> Xanthosine + Orthophosphate (R02719, EC 3.1.3.5). Catalysed by 5'-nucleotidase: APORC_1446; 5'/3'-nucleotidase: umpG (APORC_0090).
  Xanthosine <=> Xanthine. Xanthosine + Orthophosphate <=> Xanthine + alpha-D-Ribose 1-phosphate (R02297, EC 2.4.2.1). Catalysed by purine/pyrimidine-nucleoside phosphorylase: APORC_0554, APORC_0661.
  L-Asparagine <=> L-Aspartate. L-Asparagine + H2O <=> L-Aspartate + Ammonia (R00485, EC 3.5.1.1). Catalysed by L-asparaginase: APORC_1574.
  Sulfate <=> Adenylyl sulfate. ATP + Sulfate <=> Diphosphate + Adenylyl sulfate (R00529, EC 2.7.7.4). Catalysed by sulfate adenylyltransferase subunit 1: cysN (APORC_2058); sulfate adenylyltransferase subunit 2: cysD (APORC_2057).
  L-Asparagine <=> L-Aspartate. ATP + L-Aspartate + L-Glutamine + H2O <=> AMP + Diphosphate + L-Asparagine + L-Glutamate (R00578, EC 6.3.5.4). Catalysed by asparagine synthase (glutamine-hydrolysing): asnB (APORC_0032).
  5-Phosphoribosylamine <=> 5-Phospho-alpha-D-ribose 1-diphosphate. 5-Phosphoribosylamine + Diphosphate + L-Glutamate <=> L-Glutamine + 5-Phospho-alpha-D-ribose 1-diphosphate + H2O (R01072, EC 2.4.2.14). Catalysed by amidophosphoribosyltransferase: purF (APORC_1890).
  L-Leucine <=> 4-Methyl-2-oxopentanoate. L-Leucine + 2-Oxoglutarate <=> 4-Methyl-2-oxopentanoate + L-Glutamate (R01090, EC 2.6.1.42). Catalysed by branched-chain amino acid aminotransferase: ilvE.
  Apo-[acyl-carrier protein] <=> Acyl-carrier protein. CoA + Apo-[acyl-carrier protein] <=> Adenosine 3',5'-bisphosphate + Acyl-carrier protein (R01625, EC 2.7.8.7). Catalysed by holo-[acyl-carrier protein] synthase: acpS (APORC_0240).
  N-Acetylornithine <=> N-Acetyl-L-glutamate 5-semialdehyde. N-Acetylornithine + 2-Oxoglutarate <=> N-Acetyl-L-glutamate 5-semialdehyde + L-Glutamate (R02283, EC 2.6.1.11). Catalysed by acetylornithine/N-succinyldiaminopimelate aminotransferase: argDII (APORC_0710), argD (APORC_1784).
  5-Phosphoribosylamine <=> 5'-Phosphoribosylglycinamide. ATP + 5-Phosphoribosylamine + Glycine <=> ADP + Orthophosphate + 5'-Phosphoribosylglycinamide (R04144, EC 6.3.4.13). Catalysed by phosphoribosylamine---glycine ligase: purD (APORC_0993).
  5'-Phosphoribosylglycinamide <=> 5'-Phosphoribosyl-N-formylglycinamide. 10-Formyltetrahydrofolate + 5'-Phosphoribosylglycinamide <=> Tetrahydrofolate + 5'-Phosphoribosyl-N-formylglycinamide (R04325, EC 2.1.2.2). Catalysed by phosphoribosylglycinamide formyltransferase 1: purN (APORC_2080).
  5'-Phosphoribosyl-N-formylglycinamide <=> 2-(Formamido)-N1-(5'-phosphoribosyl)acetamidine. ATP + 5'-Phosphoribosyl-N-formylglycinamide + L-Glutamine + H2O <=> ADP + Orthophosphate + 2-(Formamido)-N1-(5'-phosphoribosyl)acetamidine + L-Glutamate (R04463, EC 6.3.5.3). Catalysed by phosphoribosylformylglycinamidine synthase subunit PurS: purS (APORC_1910); phosphoribosylformylglycinamidine synthase subunit PurQ / glutaminase: purQ; phosphoribosylformylglycinamidine synthase subunit PurL: purL (APORC_1627).
  2-(Formamido)-N1-(5'-phosphoribosyl)acetamidine <=> Aminoimidazole ribotide. ATP + 2-(Formamido)-N1-(5'-phosphoribosyl)acetamidine <=> ADP + Orthophosphate + Aminoimidazole ribotide (R04208, EC 6.3.3.1). Catalysed by phosphoribosylformylglycinamidine cyclo-ligase: purM (APORC_0106).
  5-Carboxyamino-1-(5-phospho-D-ribosyl)imidazole <=> 1-(5-Phospho-D-ribosyl)-5-amino-4-imidazolecarboxylate (R07405, EC 5.4.99.18). Catalysed by 5-(carboxyamino)imidazole ribonucleotide mutase: purE2 (APORC_0348).
  1-(5-Phospho-D-ribosyl)-5-amino-4-imidazolecarboxylate <=> 1-(5'-Phosphoribosyl)-5-amino-4-(N-succinocarboxamide)-imidazole. ATP + 1-(5-Phospho-D-ribosyl)-5-amino-4-imidazolecarboxylate + L-Aspartate <=> ADP + Orthophosphate + 1-(5'-Phosphoribosyl)-5-amino-4-(N-succinocarboxamide)-imidazole (R04591, EC 6.3.2.6). Catalysed by phosphoribosylaminoimidazole-succinocarboxamide synthase: purC (APORC_1909).
  1-(5'-Phosphoribosyl)-5-amino-4-(N-succinocarboxamide)-imidazole <=> 1-(5'-Phosphoribosyl)-5-amino-4-imidazolecarboxamide. 1-(5'-Phosphoribosyl)-5-amino-4-(N-succinocarboxamide)-imidazole <=> Fumarate + 1-(5'-Phosphoribosyl)-5-amino-4-imidazolecarboxamide (R04559, EC 4.3.2.2). Catalysed by adenylosuccinate lyase: purB (APORC_0017).
  1-(5'-Phosphoribosyl)-5-amino-4-imidazolecarboxamide <=> 1-(5'-Phosphoribosyl)-5-formamido-4-imidazolecarboxamide. 10-Formyltetrahydrofolate + 1-(5'-Phosphoribosyl)-5-amino-4-imidazolecarboxamide <=> Tetrahydrofolate + 1-(5'-Phosphoribosyl)-5-formamido-4-imidazolecarboxamide (R04560, EC 2.1.2.3). Catalysed by phosphoribosylaminoimidazolecarboxamide formyltransferase / IMP cyclohydrolase: purH.
  2-Octaprenyl-6-methoxy-1,4-benzoquinone <=> 2-Octaprenyl-3-methyl-6-methoxy-1,4-benzoquinone. 2-Octaprenyl-6-methoxy-1,4-benzoquinone + S-Adenosyl-L-methionine <=> 2-Octaprenyl-3-methyl-6-methoxy-1,4-benzoquinone + S-Adenosyl-L-homocysteine (R04990). Catalysed by demethylmenaquinone methyltransferase / 2-methoxy-6-polyprenyl-1,4-benzoquinol methylase: ubiE.
  UDP-glucose <=> D-Glucose 1-phosphate. UTP + D-Glucose 1-phosphate <=> Diphosphate + UDP-glucose (R00289, EC 2.7.7.9). Catalysed by UTP--glucose-1-phosphate uridylyltransferase: galU (APORC_0855).
  Enzyme N6-(dihydrolipoyl)lysine + NAD+ <=> Enzyme N6-(lipoyl)lysine + NADH + H+ (R07618, EC 1.8.1.4). Catalysed by dihydrolipoyl dehydrogenase: lpdA.

## Other genes on the map
  plsX (APORC_1803): acyl phosphate synthase [K03621; EC 2.3.1.274]

## Modules complete in this genome
  Valine/isoleucine biosynthesis, pyruvate => valine / 2-oxobutanoate => isoleucine (M00019)
  Cysteine biosynthesis, serine => cysteine (M00021)
  Shikimate pathway, phosphoenolpyruvate + erythrose-4P => chorismate (M00022)
  Tryptophan biosynthesis, chorismate => tryptophan (M00023)
  Histidine biosynthesis, PRPP => histidine (M00026)
  Threonine biosynthesis, aspartate => homoserine => threonine (M00018)
  Heme biosynthesis, plants and bacteria, glutamate => heme (M00121)
  Leucine biosynthesis, 2-oxoisovalerate => 2-oxoisocaproate (M00432)
  dTDP-L-Rha biosynthesis, Glc-1P => dTDP-L-Rha (M00793)
